Glycerophospholipid metabolism in Megamonas funiformis == rupellensis (metagenomic species pangenome msp_0134)
Subsystem of Gut microbiome atlas model msp_0134, a genome-scale metabolic model of Megamonas funiformis == rupellensis (metagenomic species pangenome msp_0134). It holds 17 reactions.
The model file names no subsystems; reactions are grouped by the subsystem or pathway that their identifiers have in BiGG, VMH, KEGG or MetaCyc, so a group may be only a fragment of its pathway.

reaction | equation | compartment | EC | gene rule | PMID
sn-Glycero-3-phosphocholine glycerophosphohydrolase | H2O + Glycerophosphocholine => Glycerol-3-phosphate + Choline | cytosol | 3.1.4.2, 3.1.4.46 | - | -
sn-Glycerol-3-phosphate:(acceptor) 2-oxidoreductase | FAD + Glycerol-3-phosphate <=> Glycerone-phosphate + FADH2 | cytosol | 1.1.99.5 | - | -
sn-Glycerol-3-phosphate:NAD+ 2-oxidoreductase | NADH + H+ + Glycerone-phosphate => NAD + Glycerol-3-phosphate | cytosol | 1.1.1.8, 1.1.1.94, 1.1.1.261 | - | -
CTP:sn-glycerol-3-phosphate cytidylyltransferase | CTP + Glycerol-3-phosphate <=> PPi + CDPglycerol | cytosol | 2.7.7.39 | - | -
CDPdiacylglycerol:sn-glycerol-3-phosphate 3-phosphatidyltransferase | Glycerol-3-phosphate + CDP-diacylglycerol => CMP + Phosphatidylglycerophosphate | cytosol | 2.7.8.5 | - | -
sn-Glycero-3-phosphoethanolamine glycerophosphohydrolase | H2O + Glycerophosphoethanolamine => Glycerol-3-phosphate + Aminoethanol | cytosol | 3.1.4.2, 3.1.4.46 | - | -
CTP:choline-phosphate cytidylyltransferase | CTP + Phosphocholine <=> PPi + CDPcholine | cytosol | 2.7.7.15 | - | -
Phosphatidylcholine phosphatidohydrolase | H2O + Lecithin => Choline + 1,2-diacyl-sn-glycerol 3-phosphate | cytosol | 3.1.4.4 | - | -
CTP:phosphatidate cytidyltransferase | CTP + 1,2-diacyl-sn-glycerol 3-phosphate <=> PPi + CDP-diacylglycerol | cytosol | 2.7.7.41 | - | -
rxn06081 | CDP-diacylglycerol + Phosphatidylglycerol => CMP + Cardiolipin | cytosol | 2.7.8.- | - | -
cardiolipin synthase | 2 Phosphatidylglycerol <=> Glycerol + Cardiolipin | cytosol | 2.7.8.- | - | -
Phsophatidyl-L-serine carboxy-lyase | H+ + ps_BS => CO2 + Phosphatidylethanolamine | cytosol | 4.1.1.65 | - | -
Phosphatidylethanolamine phosphatidohydrolase | H2O + H+ + Phosphatidylethanolamine => Aminoethanol + 1,2-diacyl-sn-glycerol 3-phosphate | cytosol | 3.1.4.4 | - | -
Phosphatidylethanolamine 1-acylhydrolase | H2O + Phosphatidylethanolamine => Carboxylic acid + H+ + L-1-Lysophosphatidylethanolamine | cytosol | 3.1.1.32 | - | -
S-Adenosyl-L-methionine:phosphatidylethanolamine N-methyltransferase | S-Adenosyl-L-methionine + Phosphatidylethanolamine => S-Adenosyl-homocysteine + H+ + Phosphatidyl-N-methylethanolamine | cytosol | 2.1.1.17 | - | -
S-Adenosyl-L-methionine:phosphatidyl-N-methylethanolamine | S-Adenosyl-homocysteine + H+ + Lecithin => S-Adenosyl-L-methionine + Phosphatidyl-N-dimethylethanolamine | cytosol | 2.1.1.71 | - | -
S-Adenosyl-L-methionine:phosphatidyl-N-methylethanolamine | S-Adenosyl-L-methionine + Phosphatidyl-N-methylethanolamine <=> S-Adenosyl-homocysteine + Phosphatidyl-N-dimethylethanolamine | cytosol | 2.1.1.71 | - | -